Pathway: Metabolic pathways - Nitrospira tepida (part 3 of 6)
KEGG pathway nti01100
Organism: Nitrospira tepida (Prokaryotes > Bacteria > Nitrospirota > Nitrospira)
Projected from a reference pathway through KEGG orthologs, so not all of it need apply to this organism.

## Reductive citrate cycle (Arnon-Buchanan cycle) (module M00173, partly present)
Alternative to steps 12-13: Citrate <=> Acetyl-CoA. ATP + Citrate + CoA <=> ADP + Orthophosphate + Acetyl-CoA + Oxaloacetate (R00352, EC 2.3.3.8). Catalysed by ATP-citrate lyase alpha-subunit: DNFV4_01112; ATP-citrate lyase beta-subunit: DNFV4_01110.

## Reductive pentose phosphate cycle (Calvin cycle) (module M00165, partly present)
(1) CO2 + D-Ribulose 1,5-bisphosphate <=> 3-Phospho-D-glycerate. Reaction R00024. No gene is listed for this step.
(2) 3-Phospho-D-glycerate <=> 3-Phospho-D-glyceroyl phosphate. Reaction R01512 (DNFV4_01381), as in step 7 of module M00001.
(3) 3-Phospho-D-glyceroyl phosphate <=> D-Glyceraldehyde 3-phosphate. Reaction R01061 (DNFV4_01382), as in step 6 of module M00001.
(4) D-Glyceraldehyde 3-phosphate <=> Glycerone phosphate. Reaction R01015 (DNFV4_01380), as in step 5 of module M00001.
(5) D-Glyceraldehyde 3-phosphate + Glycerone phosphate <=> D-Fructose 1,6-bisphosphate. Reaction R01068 (DNFV4_04280, DNFV4_03078), as in step 4 of module M00001.
(6) D-Fructose 1,6-bisphosphate <=> D-Fructose 6-phosphate. D-Fructose 1,6-bisphosphate + H2O <=> D-Fructose 6-phosphate + Orthophosphate (R00762, EC 3.1.3.11). Catalysed by fructose 1,6-bisphosphate aldolase/phosphatase: DNFV4_04280; fructose-1,6-bisphosphatase I: DNFV4_03079.
(7) D-Fructose 6-phosphate + D-Glyceraldehyde 3-phosphate <=> D-Erythrose 4-phosphate + D-Xylulose 5-phosphate. Reaction R01067 (DNFV4_00027, DNFV4_02781), as in step 8 of module M00004.
(8) D-Erythrose 4-phosphate + Glycerone phosphate <=> Sedoheptulose 1,7-bisphosphate. Sedoheptulose 1,7-bisphosphate <=> Glycerone phosphate + D-Erythrose 4-phosphate (R01829, EC 4.1.2.13). Catalysed by fructose-bisphosphate aldolase, class I: DNFV4_03078.
(9) From the product of step 7: D-Erythrose 4-phosphate + D-Fructose 6-phosphate <=> Sedoheptulose 7-phosphate + D-Glyceraldehyde 3-phosphate. Reaction R08575 (DNFV4_00766, DNFV4_01218), as in step 7 of module M00004.
(10) From the product of step 8: Sedoheptulose 1,7-bisphosphate <=> Sedoheptulose 7-phosphate. Reaction R01845. No gene is listed for this step.
(11) Sedoheptulose 7-phosphate + D-Glyceraldehyde 3-phosphate <=> D-Ribose 5-phosphate + D-Xylulose 5-phosphate. Reaction R01641 (DNFV4_00027, DNFV4_02781), as in step 6 of module M00004.
(12) D-Ribose 5-phosphate <=> D-Ribulose 5-phosphate. Reaction R01056 (DNFV4_00554), as in step 5 of module M00004.
(13) From the product of step 11: D-Xylulose 5-phosphate <=> D-Ribulose 5-phosphate. Reaction R01529 (DNFV4_00613), as in step 4 of module M00004.
(14) D-Ribulose 5-phosphate <=> D-Ribulose 1,5-bisphosphate. Reaction R01523. No gene is listed for this step.

## Tetrahydrofolate biosynthesis, GTP => THF (module M00126, partly present)
(1) GTP <=> Formamidopyrimidine nucleoside triphosphate. Reaction R00428 (DNFV4_03674), as in step 1 of module M00988.
(2) Formamidopyrimidine nucleoside triphosphate <=> 2,5-Diaminopyrimidine nucleoside triphosphate. Reaction R05046 (DNFV4_03674), as in step 2 of module M00988.
(3) 2,5-Diaminopyrimidine nucleoside triphosphate <=> 2,5-Diamino-6-(5'-triphosphoryl-3',4'-trihydroxy-2'-oxopentyl)-amino-4-oxopyrimidine. Reaction R05048 (DNFV4_03674), as in step 3 of module M00988.
(4) 2,5-Diamino-6-(5'-triphosphoryl-3',4'-trihydroxy-2'-oxopentyl)-amino-4-oxopyrimidine <=> 7,8-Dihydroneopterin 3'-triphosphate. Reaction R04639 (DNFV4_03674), as in step 4 of module M00988.
(5) 7,8-Dihydroneopterin 3'-triphosphate <=> Dihydroneopterin phosphate. Reaction R04638. No gene is listed for this step.
(6) Dihydroneopterin phosphate <=> 7,8-Dihydroneopterin. Reaction R04621. No gene is listed for this step.
Alternative to steps 5-6: 7,8-Dihydroneopterin 3'-triphosphate <=> 7,8-Dihydroneopterin. 7,8-Dihydroneopterin 3'-triphosphate + 3 H2O <=> 7,8-Dihydroneopterin + 3 Orthophosphate (R04620, EC 3.1.3.1). Catalysed by alkaline phosphatase D: DNFV4_01345.
(7) 7,8-Dihydroneopterin <=> 6-(Hydroxymethyl)-7,8-dihydropterin. Reaction R03504. No gene is listed for this step.
(8) 6-(Hydroxymethyl)-7,8-dihydropterin <=> 6-Hydroxymethyl-7,8-dihydropterin diphosphate. ATP + 6-(Hydroxymethyl)-7,8-dihydropterin <=> AMP + 6-Hydroxymethyl-7,8-dihydropterin diphosphate (R03503, EC 2.7.6.3). Catalysed by 2-amino-4-hydroxy-6-hydroxymethyldihydropteridine diphosphokinase: DNFV4_00802.
(9) From the product of step 7: 6-(Hydroxymethyl)-7,8-dihydropterin <=> Dihydropteroate. 6-(Hydroxymethyl)-7,8-dihydropterin + 4-Aminobenzoate <=> Dihydropteroate + H2O (R03066, EC 2.5.1.15). Catalysed by dihydropteroate synthase: DNFV4_02676.
(10) From the product of step 8: 6-Hydroxymethyl-7,8-dihydropterin diphosphate <=> Dihydropteroate. 6-Hydroxymethyl-7,8-dihydropterin diphosphate + 4-Aminobenzoate <=> Diphosphate + Dihydropteroate (R03067, EC 2.5.1.15). Catalysed by dihydropteroate synthase: DNFV4_02676.
(11) Dihydropteroate <=> Dihydrofolate. ATP + Dihydropteroate + L-Glutamate <=> ADP + Orthophosphate + Dihydrofolate (R02237, EC 6.3.2.12, 6.3.2.17). Catalysed by dihydrofolate synthase / folylpolyglutamate synthase: DNFV4_00264, DNFV4_01938.
(12) Dihydrofolate <=> Tetrahydrofolate. Reaction R00936 or R00939. No gene is listed for this step.

## Histidine biosynthesis, PRPP => histidine (module M00026, partly present)
(1) 5-Phospho-alpha-D-ribose 1-diphosphate <=> 1-(5-Phospho-D-ribosyl)-ATP. 1-(5-Phospho-D-ribosyl)-ATP + Diphosphate <=> ATP + 5-Phospho-alpha-D-ribose 1-diphosphate (R01071, EC 2.4.2.17). Catalysed by ATP phosphoribosyltransferase: DNFV4_01275; ATP phosphoribosyltransferase regulatory subunit: DNFV4_03624.
(2) 1-(5-Phospho-D-ribosyl)-ATP <=> Phosphoribosyl-AMP. 1-(5-Phospho-D-ribosyl)-ATP + H2O <=> Phosphoribosyl-AMP + Diphosphate (R04035, EC 3.6.1.31). Catalysed by phosphoribosyl-AMP cyclohydrolase / phosphoribosyl-ATP pyrophosphohydrolase: DNFV4_01282.
(3) Phosphoribosyl-AMP <=> 5-(5-Phospho-D-ribosylaminoformimino)-1-(5-phosphoribosyl)-imidazole-4-carboxamide. Phosphoribosyl-AMP + H2O <=> 5-(5-Phospho-D-ribosylaminoformimino)-1-(5-phosphoribosyl)-imidazole-4-carboxamide (R04037, EC 3.5.4.19). Catalysed by phosphoribosyl-AMP cyclohydrolase / phosphoribosyl-ATP pyrophosphohydrolase: DNFV4_01282.
(4) 5-(5-Phospho-D-ribosylaminoformimino)-1-(5-phosphoribosyl)-imidazole-4-carboxamide <=> N-(5'-Phospho-D-1'-ribulosylformimino)-5-amino-1-(5''-phospho-D-ribosyl)-4-imidazolecarboxamide (R04640, EC 5.3.1.16). Catalysed by phosphoribosylformimino-5-aminoimidazole carboxamide ribotide isomerase: DNFV4_01280.
(5) N-(5'-Phospho-D-1'-ribulosylformimino)-5-amino-1-(5''-phospho-D-ribosyl)-4-imidazolecarboxamide <=> D-erythro-1-(Imidazol-4-yl)glycerol 3-phosphate. N-(5'-Phospho-D-1'-ribulosylformimino)-5-amino-1-(5''-phospho-D-ribosyl)-4-imidazolecarboxamide + L-Glutamine <=> D-erythro-1-(Imidazol-4-yl)glycerol 3-phosphate + 1-(5'-Phosphoribosyl)-5-amino-4-imidazolecarboxamide + L-Glutamate (R04558, EC 4.3.2.10). Catalysed by imidazole glycerol-phosphate synthase subunit HisF: DNFV4_01281; imidazole glycerol-phosphate synthase subunit HisH: DNFV4_01278.
(6) D-erythro-1-(Imidazol-4-yl)glycerol 3-phosphate <=> 3-(Imidazol-4-yl)-2-oxopropyl phosphate. D-erythro-1-(Imidazol-4-yl)glycerol 3-phosphate <=> 3-(Imidazol-4-yl)-2-oxopropyl phosphate + H2O (R03457, EC 4.2.1.19). Catalysed by imidazoleglycerol-phosphate dehydratase: DNFV4_01277.
(7) 3-(Imidazol-4-yl)-2-oxopropyl phosphate <=> L-Histidinol phosphate. L-Histidinol phosphate + 2-Oxoglutarate <=> 3-(Imidazol-4-yl)-2-oxopropyl phosphate + L-Glutamate (R03243, EC 2.6.1.9). Catalysed by histidinol-phosphate aminotransferase: DNFV4_00638.
(8) L-Histidinol phosphate <=> L-Histidinol. Reaction R03013. No gene is listed for this step.
(9) L-Histidinol <=> L-Histidinal. L-Histidinol + NAD+ <=> L-Histidinal + NADH + H+ (R03012, EC 1.1.1.23). Catalysed by histidinol dehydrogenase: DNFV4_01276.
(10) L-Histidinal <=> L-Histidine. L-Histidinal + H2O + NAD+ <=> L-Histidine + NADH + H+ (R01163, EC 1.1.1.23). Catalysed by histidinol dehydrogenase: DNFV4_01276.

## Heme biosynthesis, plants and bacteria, glutamate => heme (module M00121, partly present)
(1) L-Glutamate <=> L-Glutamyl-tRNA(Glu). tRNA(Glu) + L-Glutamate + ATP <=> L-Glutamyl-tRNA(Glu) + Diphosphate + AMP (R05578, EC 6.1.1.17). Catalysed by glutamyl-tRNA synthetase: DNFV4_03948.
(2) L-Glutamyl-tRNA(Glu) <=> (S)-4-Amino-5-oxopentanoate. L-Glutamyl-tRNA(Glu) + NADPH + H+ <=> (S)-4-Amino-5-oxopentanoate + tRNA(Glu) + NADP+ (R04109, EC 1.2.1.70). Catalysed by glutamyl-tRNA reductase: DNFV4_02667.
(3) (S)-4-Amino-5-oxopentanoate <=> 5-Aminolevulinate. 5-Aminolevulinate <=> (S)-4-Amino-5-oxopentanoate (R02272, EC 5.4.3.8). Catalysed by glutamate-1-semialdehyde 2,1-aminomutase: DNFV4_04550.
(4) 5-Aminolevulinate <=> Porphobilinogen. 2 5-Aminolevulinate <=> Porphobilinogen + 2 H2O (R00036, EC 4.2.1.24). Catalysed by porphobilinogen synthase: DNFV4_02671.
(5) Porphobilinogen <=> Hydroxymethylbilane. 4 Porphobilinogen + H2O <=> Hydroxymethylbilane + 4 Ammonia (R00084, EC 2.5.1.61). Catalysed by hydroxymethylbilane synthase: DNFV4_02668.
(6) Hydroxymethylbilane <=> Uroporphyrinogen III. Hydroxymethylbilane <=> Uroporphyrinogen III + H2O (R03165, EC 4.2.1.75). Catalysed by uroporphyrinogen-III synthase: DNFV4_04168; uroporphyrinogen III methyltransferase / synthase: DNFV4_02669.
(7) Uroporphyrinogen III <=> Coproporphyrinogen III. Uroporphyrinogen III <=> Coproporphyrinogen III + 4 CO2 (R03197, EC 4.1.1.37). Catalysed by uroporphyrinogen decarboxylase: DNFV4_01530.
(8) Coproporphyrinogen III <=> Protoporphyrinogen IX. Reaction R03220 or R06895. No gene is listed for this step.
(9) Protoporphyrinogen IX <=> Protoporphyrin. Protoporphyrinogen IX + 3 Oxygen <=> Protoporphyrin + 3 Hydrogen peroxide (R03222, EC 1.3.3.4). Catalysed by protoporphyrinogen/coproporphyrinogen III oxidase: DNFV4_01532.
(10) Protoporphyrin <=> Heme. Protoporphyrin + Fe2+ <=> Heme + 2 H+ (R00310, EC 4.98.1.1). Catalysed by protoporphyrin/coproporphyrin ferrochelatase: DNFV4_01531.

## Cobalamin biosynthesis, cobyrinate a,c-diamide => cobalamin (module M00122, partly present)
(1) Cob(II)yrinate a,c diamide <=> Adenosyl cobyrinate a,c diamide. 2 ATP + 2 Cob(II)yrinate a,c diamide + [Reduced NADPH---hemoprotein reductase] <=> 2 Triphosphate + 2 Adenosyl cobyrinate a,c diamide + [Oxidized NADPH---hemoprotein reductase] (R12184, EC 2.5.1.17). Catalysed by cob(I)alamin adenosyltransferase: DNFV4_02875; cob(I)alamin adenosyltransferase: DNFV4_04461.
(2) Adenosyl cobyrinate a,c diamide <=> Adenosyl cobyrinate hexaamide. Adenosyl cobyrinate a,c diamide + 4 L-Glutamine + 4 ATP + 4 H2O <=> Adenosyl cobyrinate hexaamide + 4 L-Glutamate + 4 Orthophosphate + 4 ADP (R05225, EC 6.3.5.10). Catalysed by adenosylcobyric acid synthase: DNFV4_02874.
(3) Adenosyl cobyrinate hexaamide <=> Adenosyl cobinamide. ATP + Adenosyl cobyrinate hexaamide + (R)-1-Aminopropan-2-ol <=> ADP + Orthophosphate + Adenosyl cobinamide (R07302, EC 6.3.1.10). Catalysed by adenosylcobinamide-phosphate synthase: DNFV4_04456.
(4) Adenosyl cobinamide <=> Adenosyl cobinamide phosphate. Adenosyl cobinamide + ATP <=> Adenosyl cobinamide phosphate + ADP (R05221, EC 2.7.1.156). Catalysed by adenosylcobinamide kinase / adenosylcobinamide-phosphate guanylyltransferase: DNFV4_04459. Alternatively: Adenosyl cobinamide + GTP <=> Adenosyl cobinamide phosphate + GDP (R06558, EC 2.7.1.156). Catalysed by adenosylcobinamide kinase / adenosylcobinamide-phosphate guanylyltransferase: DNFV4_04459.
Alternative to steps 3-4: Adenosyl cobyrinate hexaamide <=> Adenosyl cobinamide phosphate. Adenosyl cobyrinate hexaamide + D-1-Aminopropan-2-ol O-phosphate + ATP <=> Adenosyl cobinamide phosphate + ADP + Orthophosphate (R06529, EC 6.3.1.10). Catalysed by adenosylcobinamide-phosphate synthase: DNFV4_04456.
(5) Adenosyl cobinamide phosphate <=> Adenosine-GDP-cobinamide. Adenosyl cobinamide phosphate + GTP <=> Adenosine-GDP-cobinamide + Diphosphate (R05222, EC 2.7.7.62). Catalysed by adenosylcobinamide kinase / adenosylcobinamide-phosphate guanylyltransferase: DNFV4_04459.
(6) New starting compound: Dimethylbenzimidazole <=> N1-(5-Phospho-alpha-D-ribosyl)-5,6-dimethylbenzimidazole. Nicotinate D-ribonucleotide + Dimethylbenzimidazole <=> Nicotinate + N1-(5-Phospho-alpha-D-ribosyl)-5,6-dimethylbenzimidazole + H+ (R04148, EC 2.4.2.21). Catalysed by nicotinate-nucleotide--dimethylbenzimidazole phosphoribosyltransferase: DNFV4_04458.
(7) N1-(5-Phospho-alpha-D-ribosyl)-5,6-dimethylbenzimidazole <=> alpha-Ribazole. Reaction R04594. No gene is listed for this step.
(8) Adenosine-GDP-cobinamide + alpha-Ribazole <=> Cobamide coenzyme. Cobamide coenzyme + GMP <=> Adenosine-GDP-cobinamide + alpha-Ribazole (R05223, EC 2.7.8.26). Catalysed by adenosylcobinamide-GDP ribazoletransferase: DNFV4_04457.

## Riboflavin biosynthesis, plants and bacteria, GTP => riboflavin/FMN/FAD (module M00125, partly present)
(1) GTP <=> 2,5-Diamino-6-(5-phospho-D-ribosylamino)pyrimidin-4(3H)-one. GTP + 4 H2O <=> Formate + 2,5-Diamino-6-(5-phospho-D-ribosylamino)pyrimidin-4(3H)-one + 2 Orthophosphate (R00425, EC 3.5.4.25). Catalysed by 3,4-dihydroxy 2-butanone 4-phosphate synthase / GTP cyclohydrolase II: DNFV4_01732.
(2) 2,5-Diamino-6-(5-phospho-D-ribosylamino)pyrimidin-4(3H)-one <=> 5-Amino-6-(5'-phosphoribosylamino)uracil. 2,5-Diamino-6-(5-phospho-D-ribosylamino)pyrimidin-4(3H)-one + H2O <=> 5-Amino-6-(5'-phosphoribosylamino)uracil + Ammonia (R03459, EC 3.5.4.26). Catalysed by diaminohydroxyphosphoribosylaminopyrimidine deaminase / 5-amino-6-(5-phosphoribosylamino)uracil reductase: DNFV4_02792.
(3) 5-Amino-6-(5'-phosphoribosylamino)uracil <=> 5-Amino-6-(5'-phospho-D-ribitylamino)uracil. 5-Amino-6-(5'-phospho-D-ribitylamino)uracil + NADP+ <=> 5-Amino-6-(5'-phosphoribosylamino)uracil + NADPH + H+ (R03458, EC 1.1.1.193). Catalysed by diaminohydroxyphosphoribosylaminopyrimidine deaminase / 5-amino-6-(5-phosphoribosylamino)uracil reductase: DNFV4_02792.
(4) 5-Amino-6-(5'-phospho-D-ribitylamino)uracil <=> 5-Amino-6-(1-D-ribitylamino)uracil. Reaction R07280. No gene is listed for this step.
(5) New starting compound: D-Ribulose 5-phosphate <=> L-3,4-Dihydroxybutan-2-one 4-phosphate. D-Ribulose 5-phosphate <=> L-3,4-Dihydroxybutan-2-one 4-phosphate + Formate (R07281, EC 4.1.99.12). Catalysed by 3,4-dihydroxy 2-butanone 4-phosphate synthase / GTP cyclohydrolase II: DNFV4_01732.
(6) 5-Amino-6-(1-D-ribitylamino)uracil + L-3,4-Dihydroxybutan-2-one 4-phosphate <=> 6,7-Dimethyl-8-(D-ribityl)lumazine. 5-Amino-6-(1-D-ribitylamino)uracil + L-3,4-Dihydroxybutan-2-one 4-phosphate <=> 6,7-Dimethyl-8-(D-ribityl)lumazine + 2 H2O + Orthophosphate (R04457, EC 2.5.1.78). Catalysed by 6,7-dimethyl-8-ribityllumazine synthase: DNFV4_01733.
(7) 6,7-Dimethyl-8-(D-ribityl)lumazine <=> Riboflavin. 2 6,7-Dimethyl-8-(D-ribityl)lumazine <=> Riboflavin + 5-Amino-6-(1-D-ribitylamino)uracil (R00066, EC 2.5.1.9). Catalysed by riboflavin synthase: DNFV4_02799.
(8) Riboflavin <=> FMN. ATP + Riboflavin <=> ADP + FMN (R00549, EC 2.7.1.26). Catalysed by riboflavin kinase / FMN adenylyltransferase: DNFV4_02672.
(9) FMN <=> FAD. ATP + FMN <=> Diphosphate + FAD (R00161, EC 2.7.7.2). Catalysed by riboflavin kinase / FMN adenylyltransferase: DNFV4_02672.

## Deoxyribonucleotide biosynthesis, ADP/GDP/CDP/UDP => dATP/dGTP/dCTP/dUTP (module M00053, partly present)
(1) ADP <=> dADP. dADP + Thioredoxin disulfide + H2O <=> Thioredoxin + ADP (R02017, EC 1.17.4.1). Catalysed by ribonucleoside-diphosphate reductase alpha chain: DNFV4_01887, DNFV4_02032, DNFV4_02353.
(2) dADP <=> dATP. ATP + dADP <=> ADP + dATP (R01137, EC 2.7.4.6). Catalysed by nucleoside-diphosphate kinase: DNFV4_02716.
(3) New starting compound: GDP <=> dGDP. dGDP + Thioredoxin disulfide + H2O <=> GDP + Thioredoxin (R02019, EC 1.17.4.1). Catalysed by ribonucleoside-diphosphate reductase alpha chain: DNFV4_01887, DNFV4_02032, DNFV4_02353.
(4) dGDP <=> dGTP. ATP + dGDP <=> ADP + dGTP (R01857, EC 2.7.4.6). Catalysed by nucleoside-diphosphate kinase: DNFV4_02716.
(5) New starting compound: CDP <=> dCDP. dCDP + Thioredoxin disulfide + H2O <=> Thioredoxin + CDP (R02024, EC 1.17.4.1). Catalysed by ribonucleoside-diphosphate reductase alpha chain: DNFV4_01887, DNFV4_02032, DNFV4_02353.
(6) dCDP <=> dCTP. ATP + dCDP <=> ADP + dCTP (R02326, EC 2.7.4.6). Catalysed by nucleoside-diphosphate kinase: DNFV4_02716.
(7) New starting compound: UDP <=> dUDP. dUDP + Thioredoxin disulfide + H2O <=> Thioredoxin + UDP (R02018, EC 1.17.4.1). Catalysed by ribonucleoside-diphosphate reductase alpha chain: DNFV4_01887, DNFV4_02032, DNFV4_02353.
(8) dUDP <=> dUTP. ATP + dUDP <=> ADP + dUTP (R02331, EC 2.7.4.6). Catalysed by nucleoside-diphosphate kinase: DNFV4_02716.

## KDO2-lipid A biosynthesis, Raetz pathway, LpxL-LpxM type (module M00060, partly present)
(1) UDP-N-acetyl-alpha-D-glucosamine <=> UDP-3-O-(3-hydroxytetradecanoyl)-N-acetylglucosamine. (3R)-3-Hydroxytetradecanoyl-[acyl-carrier protein] + UDP-N-acetyl-alpha-D-glucosamine <=> Acyl-carrier protein + UDP-3-O-(3-hydroxytetradecanoyl)-N-acetylglucosamine (R04567, EC 2.3.1.129). Catalysed by UDP-N-acetylglucosamine acyltransferase: DNFV4_03140.
(2) UDP-3-O-(3-hydroxytetradecanoyl)-N-acetylglucosamine <=> UDP-3-O-(3-hydroxytetradecanoyl)-D-glucosamine. UDP-3-O-(3-hydroxytetradecanoyl)-N-acetylglucosamine + H2O <=> UDP-3-O-(3-hydroxytetradecanoyl)-D-glucosamine + Acetate (R04587, EC 3.5.1.108). Catalysed by UDP-3-O-[3-hydroxymyristoyl] N-acetylglucosamine deacetylase: DNFV4_00240.
(3) UDP-3-O-(3-hydroxytetradecanoyl)-D-glucosamine <=> UDP-2,3-bis(3-hydroxytetradecanoyl)glucosamine. UDP-3-O-(3-hydroxytetradecanoyl)-D-glucosamine + (3R)-3-Hydroxytetradecanoyl-[acyl-carrier protein] <=> UDP-2,3-bis(3-hydroxytetradecanoyl)glucosamine + Acyl-carrier protein (R04550, EC 2.3.1.191). Catalysed by UDP-3-O-[3-hydroxymyristoyl] glucosamine N-acyltransferase: DNFV4_02888.
(4) UDP-2,3-bis(3-hydroxytetradecanoyl)glucosamine <=> Lipid X. UDP-2,3-bis(3-hydroxytetradecanoyl)glucosamine + H2O <=> UMP + Lipid X (R04549, EC 3.6.1.54). Catalysed by UDP-2,3-diacylglucosamine hydrolase: DNFV4_03139.
(5) UDP-2,3-bis(3-hydroxytetradecanoyl)glucosamine + Lipid X <=> Lipid A disaccharide. UDP-2,3-bis(3-hydroxytetradecanoyl)glucosamine + Lipid X <=> UDP + Lipid A disaccharide (R04606, EC 2.4.1.182). Catalysed by lipid-A-disaccharide synthase: DNFV4_03137.
(6) Lipid A disaccharide <=> 2,3,2'3'-Tetrakis(3-hydroxytetradecanoyl)-D-glucosaminyl-1,6-beta-D-glucosamine 1,4'-bisphosphate. ATP + Lipid A disaccharide <=> ADP + 2,3,2'3'-Tetrakis(3-hydroxytetradecanoyl)-D-glucosaminyl-1,6-beta-D-glucosamine 1,4'-bisphosphate (R04657, EC 2.7.1.130). Catalysed by tetraacyldisaccharide 4'-kinase: DNFV4_03133.
(7) 2,3,2'3'-Tetrakis(3-hydroxytetradecanoyl)-D-glucosaminyl-1,6-beta-D-glucosamine 1,4'-bisphosphate <=> 3-Deoxy-D-manno-octulosonyl-lipid IV(A). 2,3,2'3'-Tetrakis(3-hydroxytetradecanoyl)-D-glucosaminyl-1,6-beta-D-glucosamine 1,4'-bisphosphate + CMP-3-deoxy-D-manno-octulosonate <=> 3-Deoxy-D-manno-octulosonyl-lipid IV(A) + CMP (R04658, EC 2.4.99.12). Catalysed by 3-deoxy-D-manno-octulosonic-acid transferase: DNFV4_03134.
(8) 3-Deoxy-D-manno-octulosonyl-lipid IV(A) <=> KDO2-lipid IVA. 3-Deoxy-D-manno-octulosonyl-lipid IV(A) + CMP-3-deoxy-D-manno-octulosonate <=> KDO2-lipid IVA + CMP (R05074, EC 2.4.99.13). Catalysed by 3-deoxy-D-manno-octulosonic-acid transferase: DNFV4_03134.
(9) KDO2-lipid IVA <=> Lauroyl-KDO2-lipid IV(A). Reaction R05146. No gene is listed for this step.
(10) Lauroyl-KDO2-lipid IV(A) <=> KDO2-lipid A. Reaction R05075. No gene is listed for this step.

## C5 isoprenoid biosynthesis, non-mevalonate pathway (module M00096, partly present)
(1) D-Glyceraldehyde 3-phosphate + Pyruvate <=> 1-Deoxy-D-xylulose 5-phosphate. Pyruvate + D-Glyceraldehyde 3-phosphate <=> 1-Deoxy-D-xylulose 5-phosphate + CO2 (R05636, EC 2.2.1.7). Catalysed by 1-deoxy-D-xylulose-5-phosphate synthase: DNFV4_01149.
(2) 1-Deoxy-D-xylulose 5-phosphate <=> 2-C-Methyl-D-erythritol 4-phosphate. 2-C-Methyl-D-erythritol 4-phosphate + NADP+ <=> 1-Deoxy-D-xylulose 5-phosphate + NADPH + H+ (R05688, EC 1.1.1.267). Catalysed by 1-deoxy-D-xylulose-5-phosphate reductoisomerase: DNFV4_01833.
(3) 2-C-Methyl-D-erythritol 4-phosphate <=> 4-(Cytidine 5'-diphospho)-2-C-methyl-D-erythritol. 2-C-Methyl-D-erythritol 4-phosphate + CTP <=> 4-(Cytidine 5'-diphospho)-2-C-methyl-D-erythritol + Diphosphate (R05633, EC 2.7.7.60). Catalysed by 2-C-methyl-D-erythritol 4-phosphate cytidylyltransferase: DNFV4_03076.
(4) 4-(Cytidine 5'-diphospho)-2-C-methyl-D-erythritol <=> 2-Phospho-4-(cytidine 5'-diphospho)-2-C-methyl-D-erythritol. 4-(Cytidine 5'-diphospho)-2-C-methyl-D-erythritol + ATP <=> 2-Phospho-4-(cytidine 5'-diphospho)-2-C-methyl-D-erythritol + ADP (R05634, EC 2.7.1.148). Catalysed by 4-diphosphocytidyl-2-C-methyl-D-erythritol kinase: DNFV4_01048.
(5) 2-Phospho-4-(cytidine 5'-diphospho)-2-C-methyl-D-erythritol <=> 2-C-Methyl-D-erythritol 2,4-cyclodiphosphate. 2-Phospho-4-(cytidine 5'-diphospho)-2-C-methyl-D-erythritol <=> 2-C-Methyl-D-erythritol 2,4-cyclodiphosphate + CMP (R05637, EC 4.6.1.12). Catalysed by 2-C-methyl-D-erythritol 2,4-cyclodiphosphate synthase: DNFV4_03075.
(6) 2-C-Methyl-D-erythritol 2,4-cyclodiphosphate <=> 1-Hydroxy-2-methyl-2-butenyl 4-diphosphate. 2-C-Methyl-D-erythritol 2,4-cyclodiphosphate + 2 Reduced ferredoxin <=> 1-Hydroxy-2-methyl-2-butenyl 4-diphosphate + H2O + 2 Oxidized ferredoxin (R08689, EC 1.17.7.1). Catalysed by (E)-4-hydroxy-3-methylbut-2-enyl-diphosphate synthase: DNFV4_01150. Alternatively: 1-Hydroxy-2-methyl-2-butenyl 4-diphosphate + H2O + Oxidized flavodoxin <=> 2-C-Methyl-D-erythritol 2,4-cyclodiphosphate + Reduced flavodoxin (R10859, EC 1.17.7.3). Catalysed by (E)-4-hydroxy-3-methylbut-2-enyl-diphosphate synthase: DNFV4_01150.
(7) 1-Hydroxy-2-methyl-2-butenyl 4-diphosphate <=> Isopentenyl diphosphate. 1-Hydroxy-2-methyl-2-butenyl 4-diphosphate + 2 Reduced ferredoxin + 2 H+ <=> Isopentenyl diphosphate + 2 Oxidized ferredoxin + H2O (R05884, EC 1.17.7.4). Catalysed by 4-hydroxy-3-methylbut-2-en-1-yl diphosphate reductase: DNFV4_01138.
(8) Isopentenyl diphosphate <=> Dimethylallyl diphosphate. Reaction R01123. No gene is listed for this step.

## Pimeloyl-ACP biosynthesis, BioC-BioH pathway, malonyl-ACP => pimeloyl-ACP (module M00572, partly present)
(1) Malonyl-[acyl-carrier protein] <=> Malonyl-[acp] methyl ester. Reaction R09543. No gene is listed for this step.
(2) Malonyl-[acp] methyl ester <=> 3-Ketoglutaryl-[acp] methyl ester. Malonyl-[acp] methyl ester + Malonyl-[acyl-carrier protein] <=> 3-Ketoglutaryl-[acp] methyl ester + CO2 + Acyl-carrier protein (R10115, EC 2.3.1.179). Catalysed by 3-oxoacyl-[acyl-carrier-protein] synthase II: DNFV4_01077, DNFV4_02890, DNFV4_03399.
(3) 3-Ketoglutaryl-[acp] methyl ester <=> 3-Hydroxyglutaryl-[acp] methyl ester. 3-Ketoglutaryl-[acp] methyl ester + NADPH + H+ <=> 3-Hydroxyglutaryl-[acp] methyl ester + NADP+ (R10116, EC 1.1.1.100). Catalysed by 3-oxoacyl-[acyl-carrier protein] reductase: DNFV4_01075, DNFV4_02844, DNFV4_03701.
(4) 3-Hydroxyglutaryl-[acp] methyl ester <=> Enoylglutaryl-[acp] methyl ester. 3-Hydroxyglutaryl-[acp] methyl ester <=> Enoylglutaryl-[acp] methyl ester + H2O (R10117, EC 4.2.1.59). Catalysed by 3-hydroxyacyl-[acyl-carrier-protein] dehydratase: DNFV4_03141.
(5) Enoylglutaryl-[acp] methyl ester <=> Glutaryl-[acp] methyl ester. Enoylglutaryl-[acp] methyl ester + NADPH + H+ <=> Glutaryl-[acp] methyl ester + NADP+ (R10118, EC 1.3.1.10). Catalysed by enoyl-[acyl-carrier protein] reductase I: DNFV4_00501.
(6) Glutaryl-[acp] methyl ester <=> 3-Ketopimeloyl-[acp] methyl ester. Glutaryl-[acp] methyl ester + Malonyl-[acyl-carrier protein] <=> 3-Ketopimeloyl-[acp] methyl ester + CO2 + Acyl-carrier protein (R10119, EC 2.3.1.179). Catalysed by 3-oxoacyl-[acyl-carrier-protein] synthase II: DNFV4_01077, DNFV4_02890, DNFV4_03399.
(7) 3-Ketopimeloyl-[acp] methyl ester <=> 3-Hydroxypimeloyl-[acp] methyl ester. 3-Ketopimeloyl-[acp] methyl ester + NADPH + H+ <=> 3-Hydroxypimeloyl-[acp] methyl ester + NADP+ (R10120, EC 1.1.1.100). Catalysed by 3-oxoacyl-[acyl-carrier protein] reductase: DNFV4_01075, DNFV4_02844, DNFV4_03701.
(8) 3-Hydroxypimeloyl-[acp] methyl ester <=> Enoylpimeloyl-[acp] methyl ester. 3-Hydroxypimeloyl-[acp] methyl ester <=> Enoylpimeloyl-[acp] methyl ester + H2O (R10121, EC 4.2.1.59). Catalysed by 3-hydroxyacyl-[acyl-carrier-protein] dehydratase: DNFV4_03141.
(9) Enoylpimeloyl-[acp] methyl ester <=> Pimeloyl-[acyl-carrier protein] methyl ester. Enoylpimeloyl-[acp] methyl ester + NADPH + H+ <=> Pimeloyl-[acyl-carrier protein] methyl ester + NADP+ (R10122, EC 1.3.1.10). Catalysed by enoyl-[acyl-carrier protein] reductase I: DNFV4_00501.
(10) Pimeloyl-[acyl-carrier protein] methyl ester <=> Pimeloyl-[acyl-carrier protein]. Reaction R09725. No gene is listed for this step.

## Heme biosynthesis, bacteria, glutamyl-tRNA => coproporphyrin III => heme (module M00926, partly present)
(1) L-Glutamyl-tRNA(Glu) <=> (S)-4-Amino-5-oxopentanoate. Reaction R04109 (DNFV4_02667), as in step 2 of module M00121.
(2) (S)-4-Amino-5-oxopentanoate <=> 5-Aminolevulinate. Reaction R02272 (DNFV4_04550), as in step 3 of module M00121.
(3) 5-Aminolevulinate <=> Porphobilinogen. Reaction R00036 (DNFV4_02671), as in step 4 of module M00121.
(4) Porphobilinogen <=> Hydroxymethylbilane. Reaction R00084 (DNFV4_02668), as in step 5 of module M00121.
(5) Hydroxymethylbilane <=> Uroporphyrinogen III. Reaction R03165 (DNFV4_04168, DNFV4_02669), as in step 6 of module M00121.
(6) Uroporphyrinogen III <=> Coproporphyrinogen III. Reaction R03197 (DNFV4_01530), as in step 7 of module M00121.
(7) Coproporphyrinogen III <=> Coproporphyrin III. Coproporphyrinogen III + 3 Oxygen <=> Coproporphyrin III + 3 Hydrogen peroxide (R04178, EC 1.3.3.15). Catalysed by protoporphyrinogen/coproporphyrinogen III oxidase: DNFV4_01532.
(8) Coproporphyrin III <=> Fe-coproporphyrin III. Fe-coproporphyrin III + 2 H+ <=> Coproporphyrin III + Fe2+ (R11329, EC 4.99.1.9). Catalysed by protoporphyrin/coproporphyrin ferrochelatase: DNFV4_01531.
(9) Fe-coproporphyrin III <=> Heme. Reaction R11522. No gene is listed for this step.

## Siroheme biosynthesis, glutamyl-tRNA => siroheme (module M00846, partly present)
(1) L-Glutamyl-tRNA(Glu) <=> (S)-4-Amino-5-oxopentanoate. Reaction R04109 (DNFV4_02667), as in step 2 of module M00121.
(2) (S)-4-Amino-5-oxopentanoate <=> 5-Aminolevulinate. Reaction R02272 (DNFV4_04550), as in step 3 of module M00121.
(3) 5-Aminolevulinate <=> Porphobilinogen. Reaction R00036 (DNFV4_02671), as in step 4 of module M00121.
(4) Porphobilinogen <=> Hydroxymethylbilane. Reaction R00084 (DNFV4_02668), as in step 5 of module M00121.
(5) Hydroxymethylbilane <=> Uroporphyrinogen III. Reaction R03165 (DNFV4_04168, DNFV4_02669), as in step 6 of module M00121.
(6) Uroporphyrinogen III <=> Precorrin 2. 2 S-Adenosyl-L-methionine + Uroporphyrinogen III <=> 2 S-Adenosyl-L-homocysteine + Precorrin 2 (R03194, EC 2.1.1.107). Catalysed by uroporphyrinogen III methyltransferase / synthase: DNFV4_02669.
(7) Precorrin 2 <=> Sirohydrochlorin. Precorrin 2 + NAD+ <=> Sirohydrochlorin + NADH + H+ (R03947, EC 1.3.1.76). Catalysed by precorrin-2 dehydrogenase: DNFV4_02645.
(8) Sirohydrochlorin <=> Siroheme. Reaction R02864. No gene is listed for this step.

## Thiamine biosynthesis, prokaryotes, AIR (+ DXP/tyrosine) => TMP/TPP (module M00127, partly present)
(1) Sulfur-carrier protein <=> Adenylyl-[sulfur-carrier protein]. Reaction R07459. No gene is listed for this step.
(2) Adenylyl-[sulfur-carrier protein] <=> Thiocarboxy-[sulfur-carrier protein]. [Enzyme]-S-sulfanylcysteine + Adenylyl-[sulfur-carrier protein] + Reduced acceptor <=> AMP + Thiocarboxy-[sulfur-carrier protein] + [Enzyme]-cysteine + Acceptor (R07461, EC 2.8.1.4). Catalysed by tRNA uracil 4-sulfurtransferase: DNFV4_01399.
(3) New starting compound: L-Tyrosine <=> Iminoglycine. Reaction R10246. No gene is listed for this step.
(4) 1-Deoxy-D-xylulose 5-phosphate + Iminoglycine + Thiocarboxy-[sulfur-carrier protein] <=> 2-[(2R,5Z)-2-Carboxy-4-methylthiazol-5(2H)-ylidene]ethyl phosphate. 1-Deoxy-D-xylulose 5-phosphate + Iminoglycine + Thiocarboxy-[sulfur-carrier protein] <=> 2-[(2R,5Z)-2-Carboxy-4-methylthiazol-5(2H)-ylidene]ethyl phosphate + Sulfur-carrier protein + 2 H2O (R10247, EC 2.8.1.10). Catalysed by thiazole synthase: DNFV4_03157.
(5) 2-[(2R,5Z)-2-Carboxy-4-methylthiazol-5(2H)-ylidene]ethyl phosphate <=> 2-(2-Carboxy-4-methylthiazol-5-yl)ethyl phosphate. Reaction R09977. No gene is listed for this step.
(6) New starting compound: Aminoimidazole ribotide <=> 4-Amino-2-methyl-5-(phosphooxymethyl)pyrimidine. Reaction R03472 (DNFV4_01352), as in step 3 of module M00896.
(7) 4-Amino-2-methyl-5-(phosphooxymethyl)pyrimidine <=> 4-Amino-5-hydroxymethyl-2-methylpyrimidine diphosphate. Reaction R04509 (DNFV4_01512), as in step 4 of module M00896.
(8) 4-Amino-5-hydroxymethyl-2-methylpyrimidine diphosphate + 2-(2-Carboxy-4-methylthiazol-5-yl)ethyl phosphate <=> Thiamin monophosphate. Reaction R10712 (DNFV4_02842, DNFV4_03156), as in step 5 of module M00896.
(9) Thiamin monophosphate <=> Thiamin diphosphate. Reaction R00617 (DNFV4_03147), as in step 6 of module M00896.

## De novo pyrimidine biosynthesis, glutamine (+ PRPP) => UMP (module M00051, partly present)
(1) L-Glutamine <=> Carbamoyl phosphate. Reaction R00575 (DNFV4_02939, DNFV4_02942), as in step 2 of module M00978.
(2) Carbamoyl phosphate <=> N-Carbamoyl-L-aspartate. Carbamoyl phosphate + L-Aspartate <=> Orthophosphate + N-Carbamoyl-L-aspartate (R01397, EC 2.1.3.2). Catalysed by aspartate carbamoyltransferase catalytic subunit: DNFV4_02945.
(3) N-Carbamoyl-L-aspartate <=> (S)-Dihydroorotate. (S)-Dihydroorotate + H2O <=> N-Carbamoyl-L-aspartate (R01993, EC 3.5.2.3). Catalysed by dihydroorotase: DNFV4_02944.
(4) (S)-Dihydroorotate <=> Orotate. (S)-Dihydroorotate + Fumarate <=> Orotate + Succinate (R01867, EC 1.3.98.1). Catalysed by dihydroorotate dehydrogenase (fumarate): DNFV4_01367.
(5) Orotate + 5-Phospho-alpha-D-ribose 1-diphosphate <=> Orotidine 5'-phosphate. Orotidine 5'-phosphate + Diphosphate <=> Orotate + 5-Phospho-alpha-D-ribose 1-diphosphate (R01870, EC 2.4.2.10). Catalysed by orotate phosphoribosyltransferase: DNFV4_00348, DNFV4_00388.
(6) Orotidine 5'-phosphate <=> UMP. Orotidine 5'-phosphate <=> UMP + CO2 (R00965, EC 4.1.1.23). Catalysed by orotidine-5'-phosphate decarboxylase: DNFV4_04488.

## Leucine degradation, leucine => acetoacetate + acetyl-CoA (module M00036, partly present)
(1) L-Leucine <=> 4-Methyl-2-oxopentanoate. L-Leucine + 2-Oxoglutarate <=> 4-Methyl-2-oxopentanoate + L-Glutamate (R01090, EC 2.6.1.42). Catalysed by branched-chain amino acid aminotransferase: DNFV4_01378, DNFV4_03001, DNFV4_03886.
(2) 4-Methyl-2-oxopentanoate + Enzyme N6-(lipoyl)lysine => [Dihydrolipoyllysine-residue (2-methylpropanoyl)transferase] S-(3-methylbutanoyl)dihydrolipoyllysine. Reaction R07601 then R07602. No gene is listed for this step.
(3) [Dihydrolipoyllysine-residue (2-methylpropanoyl)transferase] S-(3-methylbutanoyl)dihydrolipoyllysine <=> 3-Methylbutanoyl-CoA + Enzyme N6-(dihydrolipoyl)lysine. 3-Methylbutanoyl-CoA + Enzyme N6-(dihydrolipoyl)lysine <=> CoA + [Dihydrolipoyllysine-residue (2-methylpropanoyl)transferase] S-(3-methylbutanoyl)dihydrolipoyllysine (R04097, EC 2.3.1.168). Catalysed by 2-oxoisovalerate dehydrogenase E2 component (dihydrolipoyl transacylase): DNFV4_00345.
(4) Enzyme N6-(dihydrolipoyl)lysine <=> Enzyme N6-(lipoyl)lysine. Reaction R07618 (DNFV4_02719, DNFV4_04269), as in step 4 of module M00307.
(5) From the product of step 3: 3-Methylbutanoyl-CoA <=> 3-Methylcrotonyl-CoA. Reaction R04095. No gene is listed for this step.
(6) 3-Methylcrotonyl-CoA <=> 3-Methylglutaconyl-CoA. ATP + 3-Methylcrotonyl-CoA + HCO3- <=> ADP + Orthophosphate + 3-Methylglutaconyl-CoA (R04138, EC 6.4.1.4). Catalysed by 3-methylcrotonyl-CoA carboxylase beta subunit: DNFV4_00339.
(7) 3-Methylglutaconyl-CoA <=> (S)-3-Hydroxy-3-methylglutaryl-CoA. (S)-3-Hydroxy-3-methylglutaryl-CoA <=> 3-Methylglutaconyl-CoA + H2O (R02085, EC 4.2.1.18). Catalysed by methylglutaconyl-CoA hydratase: DNFV4_00338.
